Nucleotide interconversion in Escherichia coli 2534 86
Subsystem of AGORA2 Escherichia coli 2534 86, a genome-scale metabolic model of Escherichia coli 2534 86, version 2.01. It holds 84 reactions and 68 genes.

1. 2,3-Cyclic UMP 3-nucleotidohydrolase, EC 3.1.4.16
   2,3-cyclic UMP(1-) + Water → 3-UMP(2-) + proton  (cytosol)
   Genes: EC253486_RS23470

2. 2,3-Cyclic CMP 3-nucleotidohydrolase, EC 3.1.4.16
   2,3-Cyclic CMP + Water → 3-cmp + proton  (cytosol)
   Genes: EC253486_RS23470

3. 2,3-Cyclic AMP 3-nucleotidohydrolase, EC 3.1.4.16
   2,3-Cyclic AMP + Water → 3-AMP(2-) + proton  (cytosol)
   Genes: EC253486_RS23470

4. 2,3-Cyclic GMP 3-nucleotidohydrolase, EC 3.1.4.16
   2,3-Cyclic GMP + Water → 3-GMP + proton  (cytosol)
   Genes: EC253486_RS23470

5. Adenylate Kinase, EC 2.7.4.3
   AMP + ATP ⇌ 2 ADP  (cytosol)
   Genes: 754079.3.902_17.peg

6. Adentylate Kinase (GTP), EC 2.7.4.10, 2.7.4.4
   AMP + GTP ⇌ ADP + GDP  (cytosol)
   Genes: 754079.3.902_17.peg

7. Adenylate Cyclase, EC 4.6.1.1
   ATP → 3,5-cyclic AMP(1-) + Diphosphate  (cytosol)
   Genes: (WP_000281681.1 or EC253486_RS06090 or EC253486_RS02390) or (EC253486_RS06090 or WP_000281681.1 or EC253486_RS02390)

8. 3, 5-Cyclic-Nucleotide Phosphodiesterase, EC 3.1.4.17, 3.1.4.53
   3,5-cyclic AMP(1-) + Water → AMP + proton  (cytosol)
   Genes: EC253486_RS06180

9. ADPribose Diphosphatase, EC 3.6.1.13
   ADPribose + Water → AMP + 2 proton + alpha-D-Ribose 5-phosphate  (cytosol)
   Genes: EC253486_RS06170 or WP_000917117.1

10. AMP nucleosidase, EC 3.2.2.4
   AMP + Water → Adenine + alpha-D-Ribose 5-phosphate  (cytosol)
   Genes: EC253486_RS11640 or WP_001060244.1

11. Purine-Nucleoside Phosphorylase (Adenosine), EC 2.4.2.1
   Adenosine + hydrogenphosphate ⇌ Adenine + alpha-D-Ribose 1-phosphate  (cytosol)
   Genes: EC253486_RS22765 or EC253486_RS09250 or (WP_000224877.1 or WP_000084573.1)

12. Purine-Nucleoside Phosphorylase (Xanthosine), EC 2.4.2.-, 2.4.2.1
   hydrogenphosphate + xanthosine ⇌ alpha-D-Ribose 1-phosphate + Xanthine  (cytosol)
   Genes: EC253486_RS22765 or EC253486_RS09250 or (WP_000224877.1 or WP_000084573.1)

13. Ap4A hydrolase, EC 3.6.1.41
   P(1),P(4)-bis(5-adenosyl) tetraphosphate(4-) + Water → 2 ADP + 2 proton  (cytosol)
   Genes: EC253486_RS22440

14. 3, 5-Bisphosphate Nucleotidase, EC 3.1.3.7, 3.1.3.97
   Water + adenosine 3,5-bismonophosphate(4-) → AMP + hydrogenphosphate  (cytosol)
   Genes: EC253486_RS23465

15. 3,5-Cyclic-nucleotide 5-nucleotidohydrolase
   3,5-Cyclic nucleotide + Water ⇌ Nucleoside 5-phosphate  (cytosol)
   Genes: EC253486_RS06180

16. ATPcytidine 5-Phosphotransferase, EC 2.7.1.213, 2.7.1.48
   ATP + Cytidine → ADP + CMP + proton  (cytosol)
   Genes: EC253486_RS11045 or WP_001345247.1 or (WP_000808376.1 or EC253486_RS07450)

17. cytidine kinase (GTP), EC 2.7.1.213, 2.7.1.48
   Cytidine + GTP → CMP + GDP + proton  (cytosol)
   Genes: EC253486_RS11045 or WP_001345247.1 or (WP_000808376.1 or EC253486_RS07450)

18. Cytidylate Kinase (CMP), EC 2.7.4.14, 2.7.4.25
   ATP + CMP ⇌ ADP + CDP  (cytosol)
   Genes: EC253486_RS18045 or WP_000125016.1

19. adenylate kinase (CTP)
   AMP + CTP ⇌ ADP + CDP  (cytosol)
   Genes: 754079.3.902_17.peg

20. Nucleoside-Diphosphate Kinase (ATP:CDP), EC 2.7.4.6
   ATP + CDP ⇌ ADP + CTP  (cytosol)
   Genes: EC253486_RS08735 or WP_000963837.1

21. dCTP deaminase, EC 3.5.4.13
   CTP + Water + proton → Ammonium + UTP  (cytosol)
   Genes: EC253486_RS11050 or WP_001234777.1

22. CTP Synthase (NH3), EC 6.3.4.2
   ATP + Ammonium + UTP → ADP + CTP + 2 proton + hydrogenphosphate  (cytosol)
   Genes: EC253486_RS07560 or (WP_000207685.1 or EC253486_RS05495)

23. ribonucleoside-triphosphate reductase (CTP), EC 1.17.4.2
   CTP + Reduced thioredoxin → dCTP + Water + Oxidized thioredoxin  (cytosol)
   Genes: EC253486_RS23360

24. adenylate kinase (dCTP)
   AMP + dCTP ⇌ ADP + dCDP  (cytosol)
   Genes: 754079.3.902_17.peg

25. Cytidylate Kinase (dCMP), EC 2.7.4.13, 2.7.4.14, 2.7.4.25
   ATP + dCMP ⇌ ADP + dCDP  (cytosol)
   Genes: WP_000125016.1 or EC253486_RS18045

26. Nucleoside-Diphosphate Kinase (ATP:dCDP), EC 2.7.4.6
   ATP + dCDP ⇌ ADP + dCTP  (cytosol)
   Genes: EC253486_RS08735 or WP_000963837.1

27. dCTP deaminase, EC 3.5.4.13
   dCTP + Water + proton → dUTP + Ammonium  (cytosol)
   Genes: EC253486_RS11050 or WP_001234777.1

28. adenylate kinase (dUTP)
   AMP + dUTP ⇌ ADP + dUDP  (cytosol)
   Genes: 754079.3.902_17.peg

29. Nucleoside-Diphosphate Kinase (ATP:dUDP), EC 2.7.4.6
   ATP + dUDP ⇌ ADP + dUTP  (cytosol)
   Genes: EC253486_RS08735 or WP_000963837.1

30. ATP:dUMP Phosphotransferase, EC 3.2.1.18
   ATP + dUMP ⇌ ADP + dUDP  (cytosol)
   Genes: WP_001295237.1 or EC253486_RS03170 or EC253486_RS00745

31. UTPcytidine 5-phosphotransferase, EC 2.7.1.48
   Cytidine + UTP → CMP + proton + UDP  (cytosol)
   Genes: EC253486_RS11045 or WP_001345247.1 or (EC253486_RS07450 or WP_000808376.1)

32. Nucleoside-Diphosphate Kinase (ATP:UDP), EC 2.7.4.6
   ATP + UDP ⇌ ADP + UTP  (cytosol)
   Genes: 754079.3.3572_16.peg

33. ribonucleoside-triphosphate reductase (UTP), EC 1.17.4.2
   Reduced thioredoxin + UTP → dUTP + Water + Oxidized thioredoxin  (cytosol)
   Genes: EC253486_RS23360

34. Uridine triphosphate:AMP phosphotransferase, EC 2.7.4.10
   AMP + UTP ⇌ ADP + UDP  (cytosol)
   Genes: 754079.3.902_17.peg

35. Ribonucleoside-Diphosphate Reductase (CDP), EC 1.17.4.1
   CDP + Reduced thioredoxin → dCDP + Water + Oxidized thioredoxin  (cytosol)
   Genes: EC253486_RS10165 or (unknown gene and EC253486_RS08120 and EC253486_RS08115) or EC253486_RS10170

36. Deoxyguanylate Kinase (dGMP:ATP), EC 2.7.4.12, 2.7.4.13, 2.7.4.8
   ATP + dGMP ⇌ ADP + dGDP  (cytosol)
   Genes: (EC253486_RS00745 or EC253486_RS03170 or WP_001295237.1) or (EC253486_RS03170 or WP_001295237.1 or EC253486_RS00745)

37. adenylate kinase (dGTP)
   AMP + dGTP ⇌ ADP + dGDP  (cytosol)
   Genes: 754079.3.902_17.peg

38. Nucleoside-Diphosphate Kinase (ATP:dGDP), EC 2.7.4.6
   ATP + dGDP ⇌ ADP + dGTP  (cytosol)
   Genes: EC253486_RS08735 or WP_000963837.1

39. Nucleoside triphosphate tripolyhydrolase, EC 3.1.5.1
   dGTP + Water → Deoxyguanosine + triphosphate(5-)  (cytosol)
   Genes: WP_000057067.1

40. adenylate kinase (Inorganic triphosphate), EC 2.7.4.3
   AMP + triphosphate(5-) ⇌ ADP + Diphosphate  (cytosol)

41. Deoxyuridine Kinase (ATP:Deoxyuridine), EC 2.7.1.145, 2.7.1.21
   ATP + Deoxyuridine → ADP + dUMP + proton  (cytosol)
   Genes: (WP_000068079.1 or EC253486_RS15935) or WP_001173673.1

42. Thymidylate Synthase, EC 2.1.1.45
   dUMP + 5,10-Methylenetetrahydrofolate → 7,8-Dihydrofolate + dTMP  (cytosol)
   Genes: 754079.3.3884_20.peg

43. DTMP Kinase, EC 2.7.4.12, 2.7.4.13, 2.7.4.9
   ATP + dTMP → ADP + dTDP  (cytosol)
   Genes: WP_001257000.1 or EC253486_RS16700

44. adenylate kinase (dTTP)
   AMP + dTTP ⇌ ADP + dTDP  (cytosol)
   Genes: 754079.3.902_17.peg

45. Nucleoside-Diphosphate Kinase (ATP:dTDP), EC 2.7.4.6
   ATP + dTDP ⇌ ADP + dTTP  (cytosol)
   Genes: EC253486_RS08735 or WP_000963837.1

46. Deoxyuridine Phosphorylase, EC 2.4.2.1, 2.4.2.2, 2.4.2.3, 2.4.2.4
   Deoxyuridine + hydrogenphosphate ⇌ 2-Deoxy-D-ribose 1-phosphate + uracil  (cytosol)
   Genes: EC253486_RS22765 or (WP_000084573.1 or WP_000224877.1)

47. guanosine-5-triphosphate,3-diphosphate diphosphatase, EC 3.6.1.40
   Guanosine 3-diphosphate 5-triphosphate + Water → proton + hydrogenphosphate + Guanosine 3,5-bis(diphosphate)  (cytosol)
   Genes: EC253486_RS02530 or WP_001299253.1

48. guanosine-3,5-bis(diphosphate) 3-diphosphatase, EC 3.1.7.2
   Water + Guanosine 3,5-bis(diphosphate) → GDP + Diphosphate  (cytosol)
   Genes: EC253486_RS03160 or EC253486_RS07540

49. Inosine hydrolase, EC 3.2.2.8
   Water + Inosine → Hypoxanthine + D-ribose  (cytosol)
   Genes: EC253486_RS22550 or EC253486_RS10615

50. hypoxanthine dehydrogenase, EC 1.17.1.4
   Water + Hypoxanthine + Nicotinamide adenine dinucleotide → proton + Nicotinamide adenine dinucleotide - reduced + Xanthine  (cytosol)
   Genes: EC253486_RS07145 or EC253486_RS07140 or EC253486_RS07135

51. Nucleoside-Diphosphate Kinase (ATP:GDP), EC 2.7.4.6
   ATP + GDP ⇌ ADP + GTP  (cytosol)
   Genes: EC253486_RS08735 or WP_000963837.1

52. Nucleoside-Diphosphate Kinase (ATP:DIDP), EC 2.7.4.6
   ATP + dIDP ⇌ ADP + dITP(4-)  (cytosol)
   Genes: WP_000963837.1

53. ATP:nucleoside-phosphate phosphotransferase
   ATP + Nucleoside phosphate ⇌ ADP + Nucleoside diphosphate  (cytosol)
   Genes: WP_001295237.1 or EC253486_RS03170 or EC253486_RS00745

54. 5-Nucleotidase (dAMP), EC 3.1.3.5, 3.1.3.89
   dAMP(2-) + Water → 2-deoxyadenosine + hydrogenphosphate  (cytosol)
   Genes: EC253486_RS20185

55. Deoxyadenosine Deaminase, EC 3.5.4.4
   2-deoxyadenosine + Water + proton → Deoxyinosine + Ammonium  (cytosol)
   Genes: WP_000567490.1 or EC253486_RS13745

56. 5-Nucleotidase (AMP), EC 3.1.3.5
   AMP + Water → Adenosine + hydrogenphosphate  (cytosol)
   Genes: EC253486_RS20185

57. Adenosine Kinase, EC 2.7.1.20, 2.7.1.74
   Adenosine + ATP → ADP + AMP + proton  (cytosol)
   Genes: WP_001269520.1 or EC253486_RS22195

58. 5-Nucleotidase (dGMP), EC 3.1.3.5, 3.1.3.89
   dGMP + Water → Deoxyguanosine + hydrogenphosphate  (cytosol)
   Genes: EC253486_RS20185

59. 3, 5-Cyclic-Nucleotide Phosphodiesterase, EC 3.1.4.17, 3.1.4.35
   3,5-cyclic GMP(1-) + Water → GMP + proton  (cytosol)
   Genes: EC253486_RS06180

60. Guanylate Kinase (GMP:ATP), EC 2.7.4.8
   ATP + GMP ⇌ ADP + GDP  (cytosol)
   Genes: (EC253486_RS03170 or WP_001295237.1 or EC253486_RS00745) or (WP_001295237.1 or EC253486_RS03170 or EC253486_RS00745)

61. guanylate kinase (GMPdATP), EC 2.7.4.8
   dATP + GMP ⇌ dADP + GDP  (cytosol)
   Genes: EC253486_RS00745 or WP_001295237.1 or EC253486_RS03170

62. adenylate kinase (dATP)
   AMP + dATP ⇌ ADP + dADP  (cytosol)
   Genes: 754079.3.902_17.peg

63. Nucleoside-Diphosphate Kinase (ATP:dADP), EC 2.7.4.6
   ATP + dADP ⇌ ADP + dATP  (cytosol)
   Genes: EC253486_RS08735 or WP_000963837.1

64. GMP Reductase, EC 1.7.1.7
   GMP + 2 proton + Nicotinamide adenine dinucleotide phosphate - reduced → IMP + Nicotinamide adenine dinucleotide phosphate + Ammonium  (cytosol)
   Genes: 754079.3.463.peg

65. Adenylosuccinate Synthase, EC 6.3.4.4
   L-aspartate + GTP + IMP → N6-(1,2-Dicarboxyethyl)-AMP + GDP + 2 proton + hydrogenphosphate  (cytosol)
   Genes: 754079.3.5429.peg

66. IMP Dehydrogenase, EC 1.1.1.205
   Water + IMP + Nicotinamide adenine dinucleotide → proton + Nicotinamide adenine dinucleotide - reduced + Xanthosine 5-phosphate  (cytosol)
   Genes: 754079.3.3560_19.peg

67. GMP Synthase, EC 6.3.5.2
   ATP + L-glutamine + Water + Xanthosine 5-phosphate → AMP + L-glutamate + GMP + 2 proton + Diphosphate  (cytosol)
   Genes: 754079.3.3561_17.peg

68. 5-Nucleotidase (GMP), EC 3.1.3.5
   GMP + Water → Guanosine + hydrogenphosphate  (cytosol)
   Genes: EC253486_RS20185

69. Guanosine ribohydrolase, EC 3.2.2.1
   Guanosine + Water → Guanine + D-ribose  (cytosol)
   Genes: EC253486_RS22550 or EC253486_RS10615

70. guanosine kinase, EC 2.7.1.73
   ATP + Guanosine → ADP + GMP + proton  (cytosol)
   Genes: EC253486_RS20200

71. Guanosine Aminohydrolase, EC 3.5.4.15
   Guanosine + Water + proton ⇌ Ammonium + xanthosine  (cytosol)
   Genes: EC253486_RS11190

72. Xanthosine hydrolase, EC 3.2.2.8
   Water + xanthosine → D-ribose + Xanthine  (cytosol)
   Genes: EC253486_RS22550 or EC253486_RS10615

73. 5-Nucleotidase (XMP), EC 3.1.3.5
   Water + Xanthosine 5-phosphate → hydrogenphosphate + xanthosine  (cytosol)
   Genes: EC253486_RS20185

74. Ribonucleoside-Diphosphate Reductase (ADP), EC 1.17.4.1
   ADP + Reduced thioredoxin → dADP + Water + Oxidized thioredoxin  (cytosol)
   Genes: EC253486_RS10165 or (EC253486_RS08120 and unknown gene and EC253486_RS08115) or EC253486_RS10170

75. Ribonucleoside-Diphosphate Reductase (GDP), EC 1.17.4.1
   GDP + Reduced thioredoxin → dGDP + Water + Oxidized thioredoxin  (cytosol)
   Genes: EC253486_RS10165 or (unknown gene and EC253486_RS08120 and EC253486_RS08115) or EC253486_RS10170

76. Ribonucleoside-Diphosphate Reductase (UDP), EC 1.17.4.1
   Reduced thioredoxin + UDP → dUDP + Water + Oxidized thioredoxin  (cytosol)
   Genes: EC253486_RS10165 or (EC253486_RS08120 and unknown gene and EC253486_RS08115) or EC253486_RS10170

77. ribonucleoside-triphosphate reductase (ATP), EC 1.17.4.2
   ATP + Reduced thioredoxin → dATP + Water + Oxidized thioredoxin  (cytosol)
   Genes: EC253486_RS23360

78. ribonucleoside-triphosphate reductase (GTP), EC 1.17.4.2
   GTP + Reduced thioredoxin → dGTP + Water + Oxidized thioredoxin  (cytosol)
   Genes: EC253486_RS23360

79. Sulfate Adenylyltransferase, EC 2.7.7.4
   ATP + proton + sulfate → 5-adenylyl sulfate(2-) + Diphosphate  (cytosol)
   Genes: 754079.3.3792_9.peg or 754079.3.3793_10.peg

80. Adenylyl-Sulfate Kinase, EC 2.7.1.25
   5-adenylyl sulfate(2-) + ATP → ADP + proton + Phosphoadenosine phosphosulfate  (cytosol)
   Genes: 754079.3.3791.peg

81. Thymidine Kinase (ATP:Thymidine), EC 2.7.1.145, 2.7.1.21
   ATP + Thymidine → ADP + dTMP + proton  (cytosol)
   Genes: (WP_000068079.1 or EC253486_RS15935) or WP_001173673.1

82. UMP Kinase, EC 2.7.4.14, 2.7.4.22, 2.7.4.4
   ATP + UMP ⇌ ADP + UDP  (cytosol)
   Genes: EC253486_RS00745 or WP_001295237.1 or EC253486_RS03170

83. ITPcytidine 5-phosphotransferase, EC 2.7.4.14
   Cytidine + ITP(3-) → CMP + proton + IDP(3-)  (cytosol)
   Genes: (EC253486_RS18045 or WP_000125016.1) or (EC253486_RS07450 or WP_000808376.1)

84. Nucleoside-Diphosphate Kinase (ATP:IDP), EC 2.7.4.6
   ATP + IDP(3-) ⇌ ADP + ITP(3-)  (cytosol)
   Genes: EC253486_RS08735 or WP_000963837.1